A KEGG organism pathway
Organism: Geobacillus sp. JS12 (Prokaryotes > Bacteria > Bacilli > Geobacillus)
Genes are placed on KEGG's reference pathway by orthology. The organism may not use every step.

Reactions:
D-Ornithine <=> 5-Amino-2-oxopentanoic acid. D-Ornithine + 2-Oxo acid <=> 5-Amino-2-oxopentanoic acid + D-Amino acid (R02459, EC 2.6.1.21). Catalysed by D-alanine transaminase: A0V43_00720.
D-Arginine <=> 5-Guanidino-2-oxopentanoate. D-Arginine + 2-Oxo acid <=> 5-Guanidino-2-oxopentanoate + D-Amino acid (R02924, EC 2.6.1.21). Catalysed by D-alanine transaminase: A0V43_00720.
L-Alanine <=> D-Alanine (R00401, EC 5.1.1.1). Catalysed by alanine racemase: A0V43_16590.
D-Alanine <=> Pyruvate. D-Alanine + 2-Oxoglutarate <=> Pyruvate + D-Glutamate (R01148, EC 2.6.1.21). Catalysed by D-alanine transaminase: A0V43_00720.
D-Alanine => D-Alanyl-D-alanine. ATP + 2 D-Alanine <=> ADP + Orthophosphate + D-Alanyl-D-alanine (R01150, EC 6.3.2.4). Catalysed by D-alanine-D-alanine ligase: ddl (A0V43_16555).
D-Alanine <=> Pyruvate. D-Amino acid + Pyruvate <=> 2-Oxo acid + D-Alanine (R01344, EC 2.6.1.21). Catalysed by D-alanine transaminase: A0V43_00720.
D-Glutamine => D-Glutamate. D-Glutamine + H2O <=> D-Glutamate + Ammonia (R01579, EC 3.5.1.2). Catalysed by phosphoribosylformylglycinamidine synthase subunit PurQ / glutaminase: A0V43_17150.
D-Glutamate => UDP-N-acetylmuramoyl-L-alanyl-D-glutamate. ATP + UDP-N-acetylmuramoyl-L-alanine + D-Glutamate <=> ADP + Orthophosphate + UDP-N-acetylmuramoyl-L-alanyl-D-glutamate (R02783, EC 6.3.2.9). Catalysed by UDP-N-acetylmuramoylalanine--D-glutamate ligase: murD (A0V43_02755).
L-Glutamate <=> D-Glutamate (R00260, EC 5.1.1.3). Catalysed by glutamate racemase: A0V43_11205.
D-Phenylalanine <=> Phenylpyruvate. D-Phenylalanine + 2-Oxoglutarate <=> Phenylpyruvate + D-Glutamate (R01582, EC 2.6.1.21). Catalysed by D-alanine transaminase: A0V43_00720.
meso-2,6-Diaminoheptanedioate => L-Lysine. meso-2,6-Diaminoheptanedioate <=> L-Lysine + CO2 (R00451, EC 4.1.1.20). Catalysed by diaminopimelate decarboxylase: A0V43_09440.
D-Lysine => 6-Amino-2-oxohexanoate. D-Lysine + 2-Oxo acid <=> 6-Amino-2-oxohexanoate + D-Amino acid (R02851, EC 2.6.1.21). Catalysed by D-alanine transaminase: A0V43_00720.

This pathway is D-Amino acid metabolism - Geobacillus sp. JS12.
KEGG pathway gej00470
Class: Metabolism > Metabolism of other amino acids
